Pathway: Metabolic pathways - Staphylococcus caprae (part 2 of 6)
KEGG pathway scar01100
Organism: Staphylococcus caprae (Prokaryotes > Bacteria > Bacilli > Staphylococcus)
Derived from the reference map by orthology, which does not show that the pathway is active here.

Riboflavin biosynthesis, plants and bacteria, GTP => riboflavin/FMN/FAD (module M00125, complete in this genome)
6. 5-Amino-6-(1-D-ribitylamino)uracil + L-3,4-Dihydroxybutan-2-one 4-phosphate <=> 6,7-Dimethyl-8-(D-ribityl)lumazine. 5-Amino-6-(1-D-ribitylamino)uracil + L-3,4-Dihydroxybutan-2-one 4-phosphate <=> 6,7-Dimethyl-8-(D-ribityl)lumazine + 2 H2O + Orthophosphate (R04457, EC 2.5.1.78). Catalysed by 6,7-dimethyl-8-ribityllumazine synthase: DWB96_05565.
7. 6,7-Dimethyl-8-(D-ribityl)lumazine <=> Riboflavin. 2 6,7-Dimethyl-8-(D-ribityl)lumazine <=> Riboflavin + 5-Amino-6-(1-D-ribitylamino)uracil (R00066, EC 2.5.1.9). Catalysed by riboflavin synthase: ribE (DWB96_05555).
8. Riboflavin <=> FMN. ATP + Riboflavin <=> ADP + FMN (R00549, EC 2.7.1.26). Catalysed by riboflavin kinase / FMN adenylyltransferase: ribF (DWB96_08030).
9. FMN <=> FAD. ATP + FMN <=> Diphosphate + FAD (R00161, EC 2.7.7.2). Catalysed by riboflavin kinase / FMN adenylyltransferase: ribF.

Gluconeogenesis, oxaloacetate => fructose-6P (module M00003, complete in this genome)
1. Oxaloacetate <=> Phosphoenolpyruvate. ATP + Oxaloacetate <=> ADP + Phosphoenolpyruvate + CO2 (R00341, EC 4.1.1.49). Catalysed by phosphoenolpyruvate carboxykinase (ATP): pckA (DWB96_05480).
2. Phosphoenolpyruvate <=> 2-Phospho-D-glycerate. Reaction R00658 (DWB96_10325), as in step 9 of module M00001.
3. 2-Phospho-D-glycerate <=> 3-Phospho-D-glycerate. Reaction R01518 (DWB96_02610, DWB96_12580, DWB96_10330), as in step 8 of module M00001.
4. 3-Phospho-D-glycerate <=> 3-Phospho-D-glyceroyl phosphate. Reaction R01512 (pgk), as in step 7 of module M00001.
5. 3-Phospho-D-glyceroyl phosphate <=> D-Glyceraldehyde 3-phosphate. Reaction R01061 (gap), as in step 6 of module M00001. Alternatively: Reaction R01063 (gap), as in step 6 of module M00001.
6. D-Glyceraldehyde 3-phosphate <=> Glycerone phosphate. Reaction R01015 (DWB96_10335), as in step 5 of module M00001.
7. Glycerone phosphate + D-Glyceraldehyde 3-phosphate <=> D-Fructose 1,6-bisphosphate. Reaction R01068 (DWB96_01695, DWB96_04050), as in step 4 of module M00001.
8. D-Fructose 1,6-bisphosphate <=> D-Fructose 6-phosphate. D-Fructose 1,6-bisphosphate + H2O <=> D-Fructose 6-phosphate + Orthophosphate (R00762, EC 3.1.3.11). Catalysed by fructose-1,6-bisphosphatase III: DWB96_02270.

Menaquinone biosynthesis, chorismate (+ polyprenyl-PP) => menaquinol (module M00116, complete in this genome)
1. Chorismate <=> Isochorismate (R01717, EC 5.4.4.2). Catalysed by menaquinone-specific isochorismate synthase: DWB96_09470.
2. Isochorismate <=> 2-Succinyl-5-enolpyruvyl-6-hydroxy-3-cyclohexene-1-carboxylate. Isochorismate + 2-Oxoglutarate <=> 2-Succinyl-5-enolpyruvyl-6-hydroxy-3-cyclohexene-1-carboxylate + CO2 (R08165, EC 2.2.1.9). Catalysed by 2-succinyl-5-enolpyruvyl-6-hydroxy-3-cyclohexene-1-carboxylate synthase: DWB96_09465.
3. 2-Succinyl-5-enolpyruvyl-6-hydroxy-3-cyclohexene-1-carboxylate <=> (1R,6R)-6-Hydroxy-2-succinylcyclohexa-2,4-diene-1-carboxylate. 2-Succinyl-5-enolpyruvyl-6-hydroxy-3-cyclohexene-1-carboxylate <=> (1R,6R)-6-Hydroxy-2-succinylcyclohexa-2,4-diene-1-carboxylate + Pyruvate (R08166, EC 4.2.99.20). Catalysed by 2-succinyl-6-hydroxy-2,4-cyclohexadiene-1-carboxylate synthase: menH (DWB96_09460).
4. (1R,6R)-6-Hydroxy-2-succinylcyclohexa-2,4-diene-1-carboxylate <=> 2-Succinylbenzoate. 2-Succinylbenzoate + H2O <=> (1R,6R)-6-Hydroxy-2-succinylcyclohexa-2,4-diene-1-carboxylate (R04031, EC 4.2.1.113). Catalysed by o-succinylbenzoate synthase: menC (DWB96_05460).
5. 2-Succinylbenzoate <=> 2-Succinylbenzoyl-CoA. ATP + 2-Succinylbenzoate + CoA <=> AMP + Diphosphate + 2-Succinylbenzoyl-CoA (R04030, EC 6.2.1.26). Catalysed by o-succinylbenzoate---CoA ligase: menE (DWB96_05455).
6. 2-Succinylbenzoyl-CoA <=> 1,4-Dihydroxy-2-naphthoyl-CoA. 2-Succinylbenzoyl-CoA <=> 1,4-Dihydroxy-2-naphthoyl-CoA + H2O (R07263, EC 4.1.3.36). Catalysed by naphthoate synthase: DWB96_09455.
7. 1,4-Dihydroxy-2-naphthoyl-CoA <=> 1,4-Dihydroxy-2-naphthoate. 1,4-Dihydroxy-2-naphthoyl-CoA + H2O <=> 1,4-Dihydroxy-2-naphthoate + CoA (R07262, EC 3.1.2.28). Catalysed by 1,4-dihydroxy-2-naphthoyl-CoA hydrolase: DWB96_09860.
8. 1,4-Dihydroxy-2-naphthoate + all-trans-Polyprenyl diphosphate <=> Demethylmenaquinol. all-trans-Polyprenyl diphosphate + 1,4-Dihydroxy-2-naphthoate <=> Demethylmenaquinol + Diphosphate + CO2 (R10757, EC 2.5.1.74). Catalysed by 1,4-dihydroxy-2-naphthoate polyprenyltransferase: DWB96_09475.
9. Demethylmenaquinol <=> Menaquinol. Demethylmenaquinol + S-Adenosyl-L-methionine <=> Menaquinol + S-Adenosyl-L-homocysteine (R09736, EC 2.1.1.163). Catalysed by demethylmenaquinone methyltransferase / 2-methoxy-6-polyprenyl-1,4-benzoquinol methylase: DWB96_06930.

Heme biosynthesis, bacteria, glutamyl-tRNA => coproporphyrin III => heme (module M00926, complete in this genome)
1. L-Glutamyl-tRNA(Glu) <=> (S)-4-Amino-5-oxopentanoate. L-Glutamyl-tRNA(Glu) + NADPH + H+ <=> (S)-4-Amino-5-oxopentanoate + tRNA(Glu) + NADP+ (R04109, EC 1.2.1.70). Catalysed by glutamyl-tRNA reductase: DWB96_06020.
2. (S)-4-Amino-5-oxopentanoate <=> 5-Aminolevulinate. 5-Aminolevulinate <=> (S)-4-Amino-5-oxopentanoate (R02272, EC 5.4.3.8). Catalysed by glutamate-1-semialdehyde 2,1-aminomutase: DWB96_05075, hemL (DWB96_06045).
3. 5-Aminolevulinate <=> Porphobilinogen. 2 5-Aminolevulinate <=> Porphobilinogen + 2 H2O (R00036, EC 4.2.1.24). Catalysed by porphobilinogen synthase: DWB96_06040.
4. Porphobilinogen <=> Hydroxymethylbilane. 4 Porphobilinogen + H2O <=> Hydroxymethylbilane + 4 Ammonia (R00084, EC 2.5.1.61). Catalysed by hydroxymethylbilane synthase: DWB96_06030.
5. Hydroxymethylbilane <=> Uroporphyrinogen III. Hydroxymethylbilane <=> Uroporphyrinogen III + H2O (R03165, EC 4.2.1.75). Catalysed by uroporphyrinogen-III synthase: DWB96_06035.
6. Uroporphyrinogen III <=> Coproporphyrinogen III. Uroporphyrinogen III <=> Coproporphyrinogen III + 4 CO2 (R03197, EC 4.1.1.37). Catalysed by uroporphyrinogen decarboxylase: DWB96_05390.
7. Coproporphyrinogen III <=> Coproporphyrin III. Coproporphyrinogen III + 3 Oxygen <=> Coproporphyrin III + 3 Hydrogen peroxide (R04178, EC 1.3.3.15). Catalysed by protoporphyrinogen/coproporphyrinogen III oxidase: DWB96_05400.
8. Coproporphyrin III <=> Fe-coproporphyrin III. Fe-coproporphyrin III + 2 H+ <=> Coproporphyrin III + Fe2+ (R11329, EC 4.99.1.9). Catalysed by protoporphyrin/coproporphyrin ferrochelatase: hemH (DWB96_05395).
9. Fe-coproporphyrin III <=> Heme. Fe-coproporphyrin III + 2 Hydrogen peroxide <=> Heme + 2 CO2 + 4 H2O (R11522, EC 1.3.98.5). Catalysed by hydrogen peroxide-dependent heme synthase: DWB96_11595.

Deoxyribonucleotide biosynthesis, ADP/GDP/CDP/UDP => dATP/dGTP/dCTP/dUTP (module M00053, complete in this genome)
1. ADP <=> dADP. dADP + Thioredoxin disulfide + H2O <=> Thioredoxin + ADP (R02017, EC 1.17.4.1). Catalysed by ribonucleoside-diphosphate reductase alpha chain: nrdE (DWB96_10575); ribonucleoside-diphosphate reductase beta chain: nrdF (DWB96_10570).
2. dADP <=> dATP. ATP + dADP <=> ADP + dATP (R01137, EC 2.7.4.6). Catalysed by nucleoside-diphosphate kinase: DWB96_06940.
3. New starting compound: GDP <=> dGDP. dGDP + Thioredoxin disulfide + H2O <=> GDP + Thioredoxin (R02019, EC 1.17.4.1). Catalysed by ribonucleoside-diphosphate reductase alpha chain: nrdE; ribonucleoside-diphosphate reductase beta chain: nrdF.
4. dGDP <=> dGTP. ATP + dGDP <=> ADP + dGTP (R01857, EC 2.7.4.6). Catalysed by nucleoside-diphosphate kinase: DWB96_06940.
5. New starting compound: CDP <=> dCDP. dCDP + Thioredoxin disulfide + H2O <=> Thioredoxin + CDP (R02024, EC 1.17.4.1). Catalysed by ribonucleoside-diphosphate reductase alpha chain: nrdE; ribonucleoside-diphosphate reductase beta chain: nrdF.
6. dCDP <=> dCTP. ATP + dCDP <=> ADP + dCTP (R02326, EC 2.7.4.6). Catalysed by nucleoside-diphosphate kinase: DWB96_06940.
7. New starting compound: UDP <=> dUDP. dUDP + Thioredoxin disulfide + H2O <=> Thioredoxin + UDP (R02018, EC 1.17.4.1). Catalysed by ribonucleoside-diphosphate reductase alpha chain: nrdE; ribonucleoside-diphosphate reductase beta chain: nrdF.
8. dUDP <=> dUTP. ATP + dUDP <=> ADP + dUTP (R02331, EC 2.7.4.6). Catalysed by nucleoside-diphosphate kinase: DWB96_06940.

PreQ1 biosynthesis, GTP => 7-Aminomethyl-7-deazaguanine (module M00988, complete in this genome)
1. GTP <=> Formamidopyrimidine nucleoside triphosphate. Reaction R00428 (DWB96_11695), as in step 1 of module M00126.
2. Formamidopyrimidine nucleoside triphosphate <=> 2,5-Diaminopyrimidine nucleoside triphosphate. Reaction R05046 (DWB96_11695), as in step 2 of module M00126.
3. 2,5-Diaminopyrimidine nucleoside triphosphate <=> 2,5-Diamino-6-(5'-triphosphoryl-3',4'-trihydroxy-2'-oxopentyl)-amino-4-oxopyrimidine. Reaction R05048 (DWB96_11695), as in step 3 of module M00126.
4. 2,5-Diamino-6-(5'-triphosphoryl-3',4'-trihydroxy-2'-oxopentyl)-amino-4-oxopyrimidine <=> 7,8-Dihydroneopterin 3'-triphosphate. Reaction R04639 (DWB96_11695), as in step 4 of module M00126.
5. 7,8-Dihydroneopterin 3'-triphosphate <=> 6-Carboxy-5,6,7,8-tetrahydropterin. 7,8-Dihydroneopterin 3'-triphosphate + H2O <=> 6-Carboxy-5,6,7,8-tetrahydropterin + Acetaldehyde + Triphosphate (R09959, EC 4.1.2.50). Catalysed by 6-pyruvoyltetrahydropterin/6-carboxytetrahydropterin synthase: queD (DWB96_10680).
6. 6-Carboxy-5,6,7,8-tetrahydropterin <=> 7-Carboxy-7-carbaguanine. 6-Carboxy-5,6,7,8-tetrahydropterin <=> 7-Carboxy-7-carbaguanine + Ammonia (R10002, EC 4.3.99.3). Catalysed by 7-carboxy-7-deazaguanine synthase: queE (DWB96_10685).
7. 7-Carboxy-7-carbaguanine <=> 7-Cyano-7-carbaguanine. 2 ATP + Ammonia + 7-Carboxy-7-carbaguanine <=> 2 AMP + 2 Diphosphate + 7-Cyano-7-carbaguanine (R09978, EC 6.3.4.20). Catalysed by 7-cyano-7-deazaguanine synthase: queC (DWB96_10675).
8. 7-Cyano-7-carbaguanine <=> 7-Aminomethyl-7-carbaguanine. 7-Aminomethyl-7-carbaguanine + 2 NADP+ <=> 7-Cyano-7-carbaguanine + 2 NADPH + 2 H+ (R07605, EC 1.7.1.13). Catalysed by 7-cyano-7-deazaguanine reductase: DWB96_10590.

Shikimate pathway, phosphoenolpyruvate + erythrose-4P => chorismate (module M00022, complete in this genome)
1. Phosphoenolpyruvate + D-Erythrose 4-phosphate <=> 2-Dehydro-3-deoxy-D-arabino-heptonate 7-phosphate. Phosphoenolpyruvate + D-Erythrose 4-phosphate + H2O <=> 2-Dehydro-3-deoxy-D-arabino-heptonate 7-phosphate + Orthophosphate (R01826, EC 2.5.1.54). Catalysed by 3-deoxy-7-phosphoheptulonate synthase / chorismate mutase: aroF (DWB96_05705).
2. 2-Dehydro-3-deoxy-D-arabino-heptonate 7-phosphate <=> 3-Dehydroquinate. 2-Dehydro-3-deoxy-D-arabino-heptonate 7-phosphate <=> 3-Dehydroquinate + Orthophosphate (R03083, EC 4.2.3.4). Catalysed by 3-dehydroquinate synthase: DWB96_06950.
3. 3-Dehydroquinate <=> 3-Dehydroshikimate. 3-Dehydroquinate <=> 3-Dehydroshikimate + H2O (R03084, EC 4.2.1.10). Catalysed by 3-dehydroquinate dehydratase I: DWB96_10165.
4. 3-Dehydroshikimate <=> Shikimate. Shikimate + NADP+ <=> 3-Dehydroshikimate + NADPH + H+ (R02413, EC 1.1.1.25). Catalysed by shikimate dehydrogenase: aroE (DWB96_06335).
5. Shikimate <=> Shikimate 3-phosphate. ATP + Shikimate <=> ADP + Shikimate 3-phosphate (R02412, EC 2.7.1.71). Catalysed by shikimate kinase: DWB96_06625.
6. Shikimate 3-phosphate <=> 5-O-(1-Carboxyvinyl)-3-phosphoshikimate. Phosphoenolpyruvate + Shikimate 3-phosphate <=> Orthophosphate + 5-O-(1-Carboxyvinyl)-3-phosphoshikimate (R03460, EC 2.5.1.19). Catalysed by 3-phosphoshikimate 1-carboxyvinyltransferase: aroA (DWB96_06955).
7. 5-O-(1-Carboxyvinyl)-3-phosphoshikimate <=> Chorismate. 5-O-(1-Carboxyvinyl)-3-phosphoshikimate <=> Chorismate + Orthophosphate (R01714, EC 4.2.3.5). Catalysed by chorismate synthase: DWB96_06945.

UDP-MurNAc biosynthesis, Fru-6P => UDP-MurNAc (module M00995, complete in this genome)
1. D-Fructose 6-phosphate <=> D-Glucosamine 6-phosphate. L-Glutamine + D-Fructose 6-phosphate <=> L-Glutamate + D-Glucosamine 6-phosphate (R00768, EC 2.6.1.16). Catalysed by glutamine---fructose-6-phosphate transaminase (isomerizing): glmS (DWB96_03915).
2. D-Glucosamine 6-phosphate <=> alpha-D-Glucosamine 1-phosphate. alpha-D-Glucosamine 1-phosphate <=> D-Glucosamine 6-phosphate (R02060, EC 5.4.2.10). Catalysed by phosphoglucosamine mutase: DWB96_03890.
3. alpha-D-Glucosamine 1-phosphate <=> N-Acetyl-alpha-D-glucosamine 1-phosphate. Acetyl-CoA + alpha-D-Glucosamine 1-phosphate <=> CoA + N-Acetyl-alpha-D-glucosamine 1-phosphate (R05332, EC 2.3.1.157). Catalysed by bifunctional UDP-N-acetylglucosamine pyrophosphorylase / glucosamine-1-phosphate N-acetyltransferase: DWB96_12160.
4. N-Acetyl-alpha-D-glucosamine 1-phosphate <=> UDP-N-acetyl-alpha-D-glucosamine. UTP + N-Acetyl-alpha-D-glucosamine 1-phosphate <=> Diphosphate + UDP-N-acetyl-alpha-D-glucosamine (R00416, EC 2.7.7.23). Catalysed by bifunctional UDP-N-acetylglucosamine pyrophosphorylase / glucosamine-1-phosphate N-acetyltransferase: DWB96_12160.
5. UDP-N-acetyl-alpha-D-glucosamine <=> UDP-N-acetyl-3-(1-carboxyvinyl)-D-glucosamine. Phosphoenolpyruvate + UDP-N-acetyl-alpha-D-glucosamine <=> UDP-N-acetyl-3-(1-carboxyvinyl)-D-glucosamine + Orthophosphate (R00660, EC 2.5.1.7). Catalysed by UDP-N-acetylglucosamine 1-carboxyvinyltransferase: DWB96_04055, murA (DWB96_04175).
6. UDP-N-acetyl-3-(1-carboxyvinyl)-D-glucosamine <=> UDP-N-acetylmuramate. UDP-N-acetylmuramate + NAD+ <=> UDP-N-acetyl-3-(1-carboxyvinyl)-D-glucosamine + NADH + H+ (R03191, EC 1.3.1.98). Catalysed by UDP-N-acetylmuramate dehydrogenase: DWB96_10535. Alternatively: UDP-N-acetylmuramate + NADP+ <=> UDP-N-acetyl-3-(1-carboxyvinyl)-D-glucosamine + NADPH + H+ (R03192, EC 1.3.1.98). Catalysed by UDP-N-acetylmuramate dehydrogenase: DWB96_10535.

Tryptophan biosynthesis, chorismate => tryptophan (module M00023, complete in this genome)
1. Chorismate <=> Anthranilate. Chorismate + Ammonia <=> Anthranilate + Pyruvate + H2O (R00985, EC 4.1.3.27). Catalysed by anthranilate synthase component I: DWB96_07545; anthranilate synthase component II: DWB96_07540. Alternatively: Chorismate + L-Glutamine <=> Anthranilate + Pyruvate + L-Glutamate (R00986, EC 4.1.3.27). Catalysed by anthranilate synthase component I: DWB96_07545; anthranilate synthase component II: DWB96_07540.
2. Anthranilate <=> N-(5-Phospho-D-ribosyl)anthranilate. N-(5-Phospho-D-ribosyl)anthranilate + Diphosphate <=> Anthranilate + 5-Phospho-alpha-D-ribose 1-diphosphate (R01073, EC 2.4.2.18). Catalysed by anthranilate phosphoribosyltransferase: trpD (DWB96_07535).
3. N-(5-Phospho-D-ribosyl)anthranilate <=> 1-(2-Carboxyphenylamino)-1-deoxy-D-ribulose 5-phosphate (R03509, EC 5.3.1.24). Catalysed by phosphoribosylanthranilate isomerase: DWB96_07525.
4. 1-(2-Carboxyphenylamino)-1-deoxy-D-ribulose 5-phosphate <=> Indoleglycerol phosphate. 1-(2-Carboxyphenylamino)-1-deoxy-D-ribulose 5-phosphate <=> Indoleglycerol phosphate + CO2 + H2O (R03508, EC 4.1.1.48). Catalysed by indole-3-glycerol phosphate synthase: DWB96_07530.
5. Indoleglycerol phosphate <=> L-Tryptophan. L-Serine + Indoleglycerol phosphate <=> L-Tryptophan + D-Glyceraldehyde 3-phosphate + H2O (R02722, EC 4.2.1.20). Catalysed by tryptophan synthase alpha chain: DWB96_07515; tryptophan synthase beta chain: trpB (DWB96_07520).

Pyrimidine deoxyribonucleotide biosynthesis, UDP => dTTP (module M00938, complete in this genome)
1. UDP <=> dUDP. Reaction R02018 (nrdE, nrdF), as in step 7 of module M00053.
2. dUDP <=> dUTP. Reaction R02331 (DWB96_06940), as in step 8 of module M00053.
3. dUTP <=> dUMP. dUTP + H2O <=> dUMP + Diphosphate (R02100, EC 3.6.1.23). Catalysed by dUTP diphosphatase: DWB96_08705, DWB96_11465.
4. dUMP <=> dTMP. dUMP + 5,10-Methylenetetrahydrofolate <=> Dihydrofolate + dTMP (R02101, EC 2.1.1.45). Catalysed by thymidylate synthase: DWB96_07110.
5. dTMP <=> dTDP. ATP + dTMP <=> ADP + dTDP (R02094, EC 2.7.4.9). Catalysed by dTMP kinase: DWB96_12245.
6. dTDP <=> dTTP. ATP + dTDP <=> ADP + dTTP (R02093, EC 2.7.4.6). Catalysed by nucleoside-diphosphate kinase: DWB96_06940.

Guanine ribonucleotide biosynthesis, IMP => GDP,GTP (module M00050, complete in this genome)
1. IMP <=> Xanthosine 5'-phosphate. IMP + NAD+ + H2O <=> Xanthosine 5'-phosphate + NADH + H+ (R01130, EC 1.1.1.205). Catalysed by IMP dehydrogenase: DWB96_12510.
2. Xanthosine 5'-phosphate <=> GMP. ATP + Xanthosine 5'-phosphate + Ammonia <=> AMP + Diphosphate + GMP (R01230, EC 6.3.5.2). Catalysed by GMP synthase (glutamine-hydrolysing): DWB96_12505. Alternatively: ATP + Xanthosine 5'-phosphate + L-Glutamine + H2O <=> AMP + Diphosphate + GMP + L-Glutamate (R01231, EC 6.3.5.2). Catalysed by GMP synthase (glutamine-hydrolysing): DWB96_12505.
3. GMP <=> GDP. ATP + GMP <=> ADP + GDP (R00332, EC 2.7.4.8). Catalysed by guanylate kinase: DWB96_08355.
4. GDP <=> GTP. ATP + GDP <=> ADP + GTP (R00330, EC 2.7.4.6). Catalysed by nucleoside-diphosphate kinase: DWB96_06940.

Pyrimidine ribonucleotide biosynthesis, UMP => UDP/UTP,CDP/CTP (module M00052, complete in this genome)
1. UMP <=> UDP. ATP + UMP <=> ADP + UDP (R00158, EC 2.7.4.22). Catalysed by uridylate kinase: DWB96_08100.
2. UDP <=> UTP. ATP + UDP <=> ADP + UTP (R00156, EC 2.7.4.6). Catalysed by nucleoside-diphosphate kinase: DWB96_06940.
3. UTP <=> CTP. ATP + UTP + Ammonia <=> ADP + Orthophosphate + CTP (R00571, EC 6.3.4.2). Catalysed by CTP synthase: DWB96_04035. Alternatively: ATP + UTP + L-Glutamine + H2O <=> ADP + Orthophosphate + CTP + L-Glutamate (R00573, EC 6.3.4.2). Catalysed by CTP synthase: DWB96_04035.
4. CTP <=> CDP. ATP + CDP <=> ADP + CTP (R00570, EC 2.7.4.6). Catalysed by nucleoside-diphosphate kinase: DWB96_06940.

Pantothenate biosynthesis, valine/L-aspartate => pantothenate (module M00119, complete in this genome)
1. L-Valine <=> 3-Methyl-2-oxobutanoic acid. Reaction R01214 (DWB96_11750), as in step 5 of module M00019.
2. 3-Methyl-2-oxobutanoic acid <=> 2-Dehydropantoate. 5,10-Methylenetetrahydrofolate + 3-Methyl-2-oxobutanoic acid + H2O <=> Tetrahydrofolate + 2-Dehydropantoate (R01226, EC 2.1.2.11). Catalysed by 3-methyl-2-oxobutanoate hydroxymethyltransferase: panB (DWB96_01780).
3. 2-Dehydropantoate <=> (R)-Pantoate. (R)-Pantoate + NADP+ <=> 2-Dehydropantoate + NADPH + H+ (R02472, EC 1.1.1.169). Catalysed by 2-dehydropantoate 2-reductase: DWB96_00200, DWB96_01775, DWB96_02525.
4. New starting compound: L-Aspartate <=> beta-Alanine. L-Aspartate <=> beta-Alanine + CO2 (R00489, EC 4.1.1.11). Catalysed by aspartate 1-decarboxylase: DWB96_01790.
5. (R)-Pantoate + beta-Alanine <=> Pantothenate. ATP + (R)-Pantoate + beta-Alanine <=> AMP + Diphosphate + Pantothenate (R02473, EC 6.3.2.1). Catalysed by pantoate--beta-alanine ligase: DWB96_01785.

Coenzyme A biosynthesis, pantothenate => CoA (module M00120, complete in this genome)
1. Pantothenate <=> D-4'-Phosphopantothenate. ATP + Pantothenate <=> ADP + D-4'-Phosphopantothenate (R03018, EC 2.7.1.33). Catalysed by type II pantothenate kinase: DWB96_04020.
2. D-4'-Phosphopantothenate <=> (R)-4'-Phosphopantothenoyl-L-cysteine. CTP + D-4'-Phosphopantothenate + L-Cysteine <=> CMP + Diphosphate + (R)-4'-Phosphopantothenoyl-L-cysteine (R04231, EC 6.3.2.5). Catalysed by phosphopantothenoylcysteine decarboxylase / phosphopantothenate---cysteine ligase: coaBC (DWB96_08345).
3. (R)-4'-Phosphopantothenoyl-L-cysteine <=> Pantetheine 4'-phosphate. (R)-4'-Phosphopantothenoyl-L-cysteine <=> Pantetheine 4'-phosphate + CO2 (R03269, EC 4.1.1.36). Catalysed by phosphopantothenoylcysteine decarboxylase / phosphopantothenate---cysteine ligase: coaBC.
4. Pantetheine 4'-phosphate <=> Dephospho-CoA. ATP + Pantetheine 4'-phosphate <=> Diphosphate + Dephospho-CoA (R03035, EC 2.7.7.3). Catalysed by pantetheine-phosphate adenylyltransferase: DWB96_09025.
5. Dephospho-CoA <=> CoA. ATP + Dephospho-CoA <=> ADP + CoA (R00130, EC 2.7.1.24). Catalysed by dephospho-CoA kinase: DWB96_05945.

Molybdenum cofactor biosynthesis, GTP => molybdenum cofactor (module M00880, complete in this genome)
1. GTP <=> (8S)-3',8-Cyclo-7,8-dihydroguanosine 5'-triphosphate. GTP + S-Adenosyl-L-methionine + Reduced acceptor <=> (8S)-3',8-Cyclo-7,8-dihydroguanosine 5'-triphosphate + 5'-Deoxyadenosine + L-Methionine + Acceptor (R09394, EC 4.1.99.22). Catalysed by GTP 3',8-cyclase: moaA (DWB96_03410).
2. (8S)-3',8-Cyclo-7,8-dihydroguanosine 5'-triphosphate <=> Precursor Z. (8S)-3',8-Cyclo-7,8-dihydroguanosine 5'-triphosphate + H2O <=> Precursor Z + Diphosphate (R11372, EC 4.6.1.17). Catalysed by cyclic pyranopterin monophosphate synthase: moaC (DWB96_03380).
3. Precursor Z <=> Molybdopterin. Precursor Z + 2 Thiocarboxy-[sulfur-carrier protein] <=> Molybdopterin + 2 Sulfur-carrier protein (R09395, EC 2.8.1.12). Catalysed by molybdopterin synthase catalytic subunit: DWB96_03395.
4. Molybdopterin <=> Adenylated molybdopterin. ATP + Molybdopterin <=> Diphosphate + Adenylated molybdopterin (R09726, EC 2.7.7.75). Catalysed by molybdopterin adenylyltransferase: DWB96_03375.
5. Adenylated molybdopterin <=> Molybdoenzyme molybdenum cofactor. Adenylated molybdopterin + Molybdate <=> Molybdoenzyme molybdenum cofactor + AMP + H2O (R09735, EC 2.10.1.1). Catalysed by molybdopterin molybdotransferase: DWB96_03385.

Staphyloxanthin biosynthesis, bacteria, farnesyl-PP => staphyloxanthin (module M01038, complete in this genome)
1. trans,trans-Farnesyl diphosphate <=> Presqualene diphosphate. 2 trans,trans-Farnesyl diphosphate <=> Diphosphate + Presqualene diphosphate (R00702, EC 2.5.1.96). Catalysed by 4,4'-diapophytoene synthase: DWB96_01945.
2. Presqualene diphosphate <=> 4,4'-Diapophytoene. Presqualene diphosphate <=> 4,4'-Diapophytoene + Diphosphate (R09793, EC 2.5.1.96). Catalysed by 4,4'-diapophytoene synthase: DWB96_01945.
3. 4,4'-Diapophytoene <=> 4,4'-Diaponeurosporene. 4,4'-Diapophytoene + 3 FAD <=> 4,4'-Diaponeurosporene + 3 FADH2 (R07653, EC 1.3.8.2). Catalysed by 4,4'-diapophytoene desaturase: crtI (DWB96_01950).
4. 4,4'-Diaponeurosporene <=> 4,4'-Diaponeurosporen-4-al. 4,4'-Diaponeurosporene + 2 Reduced acceptor + 2 Oxygen <=> 4,4'-Diaponeurosporen-4-al + 2 Acceptor + 3 H2O (R09727, EC 1.14.99.44). Catalysed by diapolycopene oxygenase: DWB96_01935.
5. 4,4'-Diaponeurosporen-4-al <=> 4,4'-Diaponeurosporenic acid. 4,4'-Diaponeurosporen-4-al + Reduced acceptor + Oxygen <=> 4,4'-Diaponeurosporenic acid + Acceptor + H2O (R09728, EC 1.2.99.-). Catalysed by 4,4'-diapolycopenoate synthase / 4,4'-diaponeurosporenal dehydrogenase: DWB96_04715; diapolycopene oxygenase: DWB96_01935.
6. 4,4'-Diaponeurosporenic acid <=> Glucosyl-4,4'-diaponeurosporenoate (R07655, EC 2.4.1.-). Catalysed by 4,4'-diaponeurosporenoate glycosyltransferase: DWB96_01940.
7. Glucosyl-4,4'-diaponeurosporenoate <=> Staphyloxanthin (R07656, EC 2.3.1.-). Catalysed by glycosyl-4,4'-diaponeurosporenoate acyltransferase: DWB96_01930.

Adenine ribonucleotide biosynthesis, IMP => ADP,ATP (module M00049, complete in this genome)
1. IMP <=> N6-(1,2-Dicarboxyethyl)-AMP. GTP + IMP + L-Aspartate <=> GDP + Orthophosphate + N6-(1,2-Dicarboxyethyl)-AMP (R01135, EC 6.3.4.4). Catalysed by adenylosuccinate synthase: DWB96_00085.
2. N6-(1,2-Dicarboxyethyl)-AMP <=> AMP. N6-(1,2-Dicarboxyethyl)-AMP <=> Fumarate + AMP (R01083, EC 4.3.2.2). Catalysed by adenylosuccinate lyase: DWB96_04765.
3. AMP <=> ADP. ATP + AMP <=> 2 ADP (R00127, EC 2.7.4.3). Catalysed by adenylate kinase: DWB96_03600.
4. ADP <=> ATP. ATP + NDP <=> ADP + Nucleoside triphosphate (R00331, EC 2.7.4.6). Catalysed by nucleoside-diphosphate kinase: DWB96_06940.

C1-unit interconversion, prokaryotes (module M00140, complete in this genome)
1. Tetrahydrofolate <=> 5,10-Methylenetetrahydrofolate. 5,10-Methylenetetrahydrofolate + Glycine + H2O <=> Tetrahydrofolate + L-Serine (R00945, EC 2.1.2.1). Catalysed by glycine hydroxymethyltransferase: DWB96_04110.
2. 5,10-Methylenetetrahydrofolate <=> 5,10-Methenyltetrahydrofolate. 5,10-Methylenetetrahydrofolate + NADP+ <=> 5,10-Methenyltetrahydrofolate + NADPH (R01220, EC 1.5.1.5). Catalysed by methylenetetrahydrofolate dehydrogenase (NADP+) / methenyltetrahydrofolate cyclohydrolase: folD (DWB96_09370).
3. 5,10-Methenyltetrahydrofolate <=> 10-Formyltetrahydrofolate. 5,10-Methenyltetrahydrofolate + H2O <=> 10-Formyltetrahydrofolate + H+ (R01655, EC 3.5.4.9). Catalysed by methylenetetrahydrofolate dehydrogenase (NADP+) / methenyltetrahydrofolate cyclohydrolase: folD.
4. 10-Formyltetrahydrofolate <=> Tetrahydrofolate. Tetrahydrofolate + Formate + ATP <=> ADP + Orthophosphate + 10-Formyltetrahydrofolate (R00943, EC 6.3.4.3). Catalysed by formate--tetrahydrofolate ligase: DWB96_05730.

Formaldehyde assimilation, ribulose monophosphate pathway (module M00345, complete in this genome)
1. D-Ribulose 5-phosphate + Formaldehyde <=> D-arabino-Hex-3-ulose 6-phosphate (R05338, EC 4.1.2.43). Catalysed by 3-hexulose-6-phosphate synthase: hxlA (DWB96_11675), hxlA (DWB96_13070).
2. D-arabino-Hex-3-ulose 6-phosphate <=> D-Fructose 6-phosphate (R05339, EC 5.3.1.27). Catalysed by 6-phospho-3-hexuloisomerase: hxlB (DWB96_11670).
3. D-Fructose 6-phosphate <=> D-Fructose 1,6-bisphosphate. Reaction R00756 (pfkA), as in step 3 of module M00001.
4. D-Fructose 1,6-bisphosphate <=> D-Glyceraldehyde 3-phosphate. Reaction R01068 (DWB96_01695, DWB96_04050), as in step 4 of module M00001.

Histidine degradation, histidine => N-formiminoglutamate => glutamate (module M00045, complete in this genome)
1. L-Histidine <=> Urocanate. L-Histidine <=> Urocanate + Ammonia (R01168, EC 4.3.1.3). Catalysed by histidine ammonia-lyase: hutH (DWB96_00040).
2. Urocanate <=> 4-Imidazolone-5-propanoate. 4-Imidazolone-5-propanoate <=> Urocanate + H2O (R02914, EC 4.2.1.49). Catalysed by urocanate hydratase: hutU (DWB96_03075).
3. 4-Imidazolone-5-propanoate <=> N-Formimino-L-glutamate. 4-Imidazolone-5-propanoate + H2O <=> N-Formimino-L-glutamate (R02288, EC 3.5.2.7). Catalysed by imidazolonepropionase: DWB96_03080.
4. N-Formimino-L-glutamate <=> N-Formyl-L-glutamate. Reaction R02286. No gene is listed for this step.
5. N-Formyl-L-glutamate <=> L-Glutamate. Reaction R00525. No gene is listed for this step.
  Alternative to steps 4-5: N-Formimino-L-glutamate <=> L-Glutamate. N-Formimino-L-glutamate + H2O <=> L-Glutamate + Formamide (R02285, EC 3.5.3.8). Catalysed by formiminoglutamase: DWB96_03065.

Assimilatory sulfate reduction, sulfate => H2S (module M00176, complete in this genome)
1. Sulfate <=> Adenylyl sulfate. ATP + Sulfate <=> Diphosphate + Adenylyl sulfate (R00529, EC 2.7.7.4). Catalysed by sulfate adenylyltransferase: sat (DWB96_01570).
2. Adenylyl sulfate <=> 3'-Phosphoadenylyl sulfate. ATP + Adenylyl sulfate <=> ADP + 3'-Phosphoadenylyl sulfate (R00509, EC 2.7.1.25). Catalysed by adenylylsulfate kinase: cysC (DWB96_01575).
3. 3'-Phosphoadenylyl sulfate <=> Sulfite. Thioredoxin + 3'-Phosphoadenylyl sulfate <=> Thioredoxin disulfide + Sulfite + Adenosine 3',5'-bisphosphate (R02021, EC 1.8.4.8). Catalysed by phosphoadenosine phosphosulfate reductase: DWB96_01540.
4. Sulfite <=> Hydrogen sulfide. Hydrogen sulfide + 3 NADP+ + 3 H2O <=> Sulfite + 3 NADPH + 3 H+ (R00858, EC 1.8.1.2). Catalysed by sulfite reductase (NADPH) flavoprotein alpha-component: DWB96_01545; sulfite reductase (NADPH) hemoprotein beta-component: cysI (DWB96_01550).

Glycine cleavage system (module M00621, complete in this genome)
1. Glycine + Lipoylprotein <=> [Protein]-S8-aminomethyldihydrolipoyllysine + CO2 (R03425, EC 1.4.4.2). Catalysed by glycine cleavage system P protein (glycine dehydrogenase) subunit 1: DWB96_06635; glycine cleavage system P protein (glycine dehydrogenase) subunit 2: DWB96_06640.
2. [Protein]-S8-aminomethyldihydrolipoyllysine + Tetrahydrofolate <=> Dihydrolipoylprotein + 5,10-Methylenetetrahydrofolate + Ammonia (R04125, EC 2.1.2.10). Catalysed by glycine cleavage system T protein (aminomethyltransferase): gcvT (DWB96_06630).
3. Dihydrolipoylprotein <=> Lipoylprotein. Dihydrolipoylprotein + NAD+ <=> Lipoylprotein + NADH + H+ (R03815, EC 1.8.1.4). Catalysed by dihydrolipoyl dehydrogenase: lpdA.
4. From the substrate of step 2: Glycine + Tetrahydrofolate <=> Ammonia + 5,10-Methylenetetrahydrofolate. Glycine + Tetrahydrofolate + NAD+ <=> 5,10-Methylenetetrahydrofolate + Ammonia + CO2 + NADH + H+ (R01221, EC 1.4.1.27). Catalysed by glycine cleavage system P protein (glycine dehydrogenase) subunit 1: DWB96_06635; glycine cleavage system P protein (glycine dehydrogenase) subunit 2: DWB96_06640; dihydrolipoyl dehydrogenase: lpdA; glycine cleavage system T protein (aminomethyltransferase): gcvT; glycine cleavage system H protein: gcvH (DWB96_10145).

Leucine biosynthesis, 2-oxoisovalerate => 2-oxoisocaproate (module M00432, complete in this genome)
1. 3-Methyl-2-oxobutanoic acid + Acetyl-CoA <=> alpha-Isopropylmalate. alpha-Isopropylmalate + CoA <=> Acetyl-CoA + 3-Methyl-2-oxobutanoic acid + H2O (R01213, EC 2.3.3.13). Catalysed by 2-isopropylmalate synthase: DWB96_04380.
2. alpha-Isopropylmalate => (2R,3S)-3-Isopropylmalate. alpha-Isopropylmalate <=> 2-Isopropylmaleate + H2O (R03968, EC 4.2.1.33). Catalysed by 3-isopropylmalate/(R)-2-methylmalate dehydratase large subunit: leuC (DWB96_04370); 3-isopropylmalate/(R)-2-methylmalate dehydratase small subunit: leuD (DWB96_04365). Then: (2R,3S)-3-Isopropylmalate <=> 2-Isopropylmaleate + H2O (R04001, EC 4.2.1.33). Catalysed by 3-isopropylmalate/(R)-2-methylmalate dehydratase large subunit: leuC; 3-isopropylmalate/(R)-2-methylmalate dehydratase small subunit: leuD.
3. (2R,3S)-3-Isopropylmalate <=> 4-Methyl-2-oxopentanoate. (2R,3S)-3-Isopropylmalate + NAD+ <=> (2S)-2-Isopropyl-3-oxosuccinate + NADH + H+ (R04426, EC 1.1.1.85). Catalysed by 3-isopropylmalate dehydrogenase: leuB (DWB96_04375). Then: 4-Methyl-2-oxopentanoate + CO2 <=> (2S)-2-Isopropyl-3-oxosuccinate (R01652). Non-enzymatic.

Fatty acid biosynthesis, initiation (module M00082, complete in this genome)
1. Acetyl-CoA <=> Malonyl-CoA. ATP + Acetyl-CoA + HCO3- <=> ADP + Orthophosphate + Malonyl-CoA (R00742, EC 6.4.1.2). Catalysed by acetyl-CoA carboxylase, biotin carboxylase subunit: DWB96_06305, accC (DWB96_06700); acetyl-CoA carboxylase carboxyl transferase subunit alpha: DWB96_05895; acetyl-CoA carboxylase carboxyl transferase subunit beta: DWB96_05890; acetyl-CoA carboxylase biotin carboxyl carrier protein: DWB96_06300, accB (DWB96_06695).
2. Malonyl-CoA <=> Malonyl-[acyl-carrier protein]. Malonyl-CoA + Acyl-carrier protein <=> CoA + Malonyl-[acyl-carrier protein] (R01626, EC 2.3.1.39). Catalysed by [acyl-carrier-protein] S-malonyltransferase: fabD (DWB96_08235).
3. From the substrate of step 1: Acetyl-CoA <=> Acetyl-[acyl-carrier protein]. Reaction R01624. No gene is listed for this step.
4. Acetyl-[acyl-carrier protein] + Malonyl-[acyl-carrier protein] <=> Acetoacetyl-[acp]. Reaction R04355 (fabF), as in step 1 of module M00083.
  Alternative to steps 3-4: Acetyl-CoA + Malonyl-[acyl-carrier protein] <=> Acetoacetyl-[acp]. Acetyl-CoA + Malonyl-[acyl-carrier protein] <=> Acetoacetyl-[acp] + CoA + CO2 (R10707, EC 2.3.1.180). Catalysed by 3-oxoacyl-[acyl-carrier-protein] synthase III: DWB96_00750, DWB96_09695.

Proline metabolism (module M00972, complete in this genome)
1. L-Ornithine <=> L-Glutamate 5-semialdehyde. L-Ornithine + 2-Oxoglutarate <=> L-Glutamate 5-semialdehyde + L-Glutamate (R00667, EC 2.6.1.13). Catalysed by ornithine--oxo-acid transaminase: DWB96_09795.
2. L-Glutamate 5-semialdehyde <=> (S)-1-Pyrroline-5-carboxylate. L-Glutamate 5-semialdehyde <=> (S)-1-Pyrroline-5-carboxylate + H2O (R03314). Non-enzymatic.
3. (S)-1-Pyrroline-5-carboxylate <=> L-Proline. L-Proline + NAD+ <=> (S)-1-Pyrroline-5-carboxylate + NADH + H+ (R01248, EC 1.5.1.2). Catalysed by pyrroline-5-carboxylate reductase: proC (DWB96_06805). Alternatively: L-Proline + NADP+ <=> (S)-1-Pyrroline-5-carboxylate + NADPH + H+ (R01251, EC 1.5.1.2). Catalysed by pyrroline-5-carboxylate reductase: proC.
4. L-Proline <=> (S)-1-Pyrroline-5-carboxylate. L-Proline + Quinone <=> (S)-1-Pyrroline-5-carboxylate + Hydroquinone (R01253, EC 1.5.5.2). Catalysed by proline dehydrogenase: DWB96_05570.

Thiamine salvage pathway, HMP/HET => TMP (module M00899, complete in this genome)
1. 5-(2-Hydroxyethyl)-4-methylthiazole <=> 4-Methyl-5-(2-phosphooxyethyl)thiazole. ATP + 5-(2-Hydroxyethyl)-4-methylthiazole <=> ADP + 4-Methyl-5-(2-phosphooxyethyl)thiazole (R04448, EC 2.7.1.50). Catalysed by hydroxyethylthiazole kinase: DWB96_04210.
2. New starting compound: 4-Amino-5-hydroxymethyl-2-methylpyrimidine <=> 4-Amino-2-methyl-5-(phosphooxymethyl)pyrimidine. ATP + 4-Amino-5-hydroxymethyl-2-methylpyrimidine <=> ADP + 4-Amino-2-methyl-5-(phosphooxymethyl)pyrimidine (R03471, EC 2.7.1.49). Catalysed by hydroxymethylpyrimidine/phosphomethylpyrimidine kinase: thiD (DWB96_04205).
